Glycine, serine, alanine, and threonine metabolism in Salmonella enterica subsp enterica serovar Newport str CVM 21550
Subsystem of AGORA2 Salmonella enterica subsp enterica serovar Newport str CVM 21550, a genome-scale metabolic model of Salmonella enterica subsp enterica serovar Newport str CVM 21550, version 2.01. It holds 21 reactions and 36 genes.

1. Aminoacetone:Oxygen Oxidoreductase (Deaminating) (Flavin-Containing), EC 1.4.3.21, 1.4.3.4, 1.4.3.6
   ammonioacetone + H2O + O2 → Hydrogen peroxide + methylglyoxal + Ammonium  (cytosol)
   Genes: WP_001094307.1
   Rhea 28189; KEGG R02529; MetaNetX MNXR95149

2. aspartate kinase, irreversible
   L-aspartate + ATP → 4-Phospho-L-aspartate + ADP  (cytosol)
   Genes: 796733.3.2163.peg or 796733.3.2711.peg or 796733.3.474.peg

3. aspartate-semialdehyde dehydrogenase, EC 1.2.1.11
   L-Aspartate 4-semialdehyde + NADP+ + phosphate ⇌ 4-Phospho-L-aspartate + H+ + NADPH  (cytosol)
   Genes: 796733.3.1570_2.peg
   MetaNetX MNXR832

4. Choline sulfate sulfohydrolase, EC 3.1.6.6
   Choline sulfate + H2O → Choline + H+ + sulfate  (cytosol)
   Genes: SEEN550_RS19630
   MetaNetX MNXR1156

5. choline dehydrogenase, EC 1.1.1.-, 1.1.1.1
   Choline + NAD+ → betaine aldehyde + H+ + NADH  (cytosol)
   Genes: WP_000864924.1 or SEEN550_RS10535 or SEEN550_RS20670 or SEEN550_RS11530
   Rhea 33054; KEGG R08557; MetaNetX MNXR96697

6. homoserine dehydrogenase (NADH), EC 1.1.1.3
   L-homoserine + NAD+ ⇌ L-Aspartate 4-semialdehyde + H+ + NADH  (cytosol)
   Genes: 796733.3.2163_1.peg or 796733.3.474_1.peg
   MetaNetX MNXR3044

7. homoserine dehydrogenase (NADPH), EC 1.1.1.3
   L-homoserine + NADP+ ⇌ L-Aspartate 4-semialdehyde + H+ + NADPH  (cytosol)
   Genes: 796733.3.2163.peg or 796733.3.474.peg
   MetaNetX MNXR3045

8. homoserine kinase, EC 2.7.1.39
   ATP + L-homoserine → ADP + H+ + O-phosphonato-L-homoserine(2-)  (cytosol)
   Genes: 796733.3.475_6.peg
   Rhea 13988; KEGG R01771; MetaNetX MNXR100737

9. Threonine Synthase, EC 4.2.3.1
   H2O + O-phosphonato-L-homoserine(2-) → phosphate + L-threonine  (cytosol)
   Genes: 796733.3.476.peg
   KEGG R01466; MetaNetX MNXR104846

10. Threonine aldolase
   L-threonine → Acetaldehyde + Glycine  (cytosol)
   Genes: 796733.3.3319.peg

11. glycine-cleavage complex, EC 1.4.4.2
   Glycine + H+ + Lipoylprotein → S-Aminomethyldihydrolipoylprotein + CO2  (cytosol)
   Genes: SEEN550_RS03680 or WP_001266937.1
   MetaNetX MNXR55549

12. glycine cleavage complex, EC 2.1.2.10
   S-Aminomethyldihydrolipoylprotein + 5,6,7,8-Tetrahydrofolate → Dihydrolipolprotein + 5,10-Methylenetetrahydrofolate + Ammonium  (cytosol)
   Genes: (SEEN550_RS03670 and SEEN550_RS03675) or (SEEN550_RS06455 or WP_001028589.1)
   MetaNetX MNXR82977

13. glycine-cleavage complex, EC 1.8.1.4
   Dihydrolipolprotein + NAD+ → H+ + Lipoylprotein + NADH  (cytosol)
   Genes: (SEEN550_RS03680 and SEEN550_RS03675) or (unknown gene and SEEN550_RS03675 and unknown gene) or WP_000972963.1
   MetaNetX MNXR2572

14. Glycine Hydroxymethyltransferase, Reversible, EC 2.1.2.1
   L-serine + 5,6,7,8-Tetrahydrofolate ⇌ Glycine + H2O + 5,10-Methylenetetrahydrofolate  (cytosol)
   Genes: 796733.3.310.peg
   Rhea 15484; KEGG R00945; MetaNetX MNXR100142

15. glycine C-acetyltransferase irreversible
   Acetyl-CoA + Glycine → L-2-amino-3-oxobutanoic acid + CoA  (cytosol)
   Genes: 796733.3.1747_4.peg

16. L-threonine dehydrogenase, EC 1.1.1.103
   NAD+ + L-threonine → L-2-amino-3-oxobutanoic acid + H+ + NADH  (cytosol)
   Genes: 796733.3.1746.peg
   MetaNetX MNXR69968

17. L-Threonine Deaminase, EC 4.3.1.19
   L-threonine → 2-Oxobutanoate + Ammonium  (cytosol)
   Genes: 796733.3.1282_2.peg or 796733.3.1931_3.peg
   KEGG R00996; MetaNetX MNXR104714

18. O-carbamoyl-L-serine ammonia-lyase (decarboxylating; pyruvate-forming)
   H2O + H+ + O-Carbamoyl-L-serine ⇌ CO2 + 2 Ammonium + Pyruvate  (cytosol)
   Genes: WP_000626381.1 or WP_000443206.1 or WP_000624277.1

19. Phosphoserine Transaminase, EC 2.6.1.52
   3-phosphonatooxypyruvate(3-) + L-glutamate → 2-Oxoglutarate + O-Phospho-L-serine  (cytosol)
   Genes: 796733.3.3358_2.peg
   Rhea 14332; KEGG R04173; MetaNetX MNXR103225

20. Phosphoserine Phosphatase (L-Serine), EC 3.1.3.3
   H2O + O-Phospho-L-serine → phosphate + L-serine  (cytosol)
   Genes: 796733.3.3073_4.peg or 796733.3.3074_4.peg or 796733.3.4695_4.peg
   Rhea 21211; KEGG R00582; MetaNetX MNXR103260

21. d_Serine deaminase, EC 4.3.1.18
   D-serine → Ammonium + Pyruvate  (cytosol)
   Genes: WP_000427986.1 or SEEN550_RS24360
   MetaNetX MNXR84189

Genes: WP_001094307.1, 796733.3.1570_2.peg, 796733.3.2163.peg, 796733.3.2711.peg, 796733.3.474.peg, WP_000864924.1, SEEN550_RS10535, SEEN550_RS20670, SEEN550_RS11530, SEEN550_RS19630, SEEN550_RS03680, WP_001266937.1, SEEN550_RS03670, SEEN550_RS03675, SEEN550_RS06455, WP_001028589.1, WP_000972963.1, 796733.3.310.peg, 796733.3.1747_4.peg, 796733.3.2163_1.peg, 796733.3.474_1.peg, 796733.3.475_6.peg, WP_000626381.1, WP_000443206.1, WP_000624277.1, 796733.3.3358_2.peg, 796733.3.3073_4.peg, 796733.3.3074_4.peg, 796733.3.4695_4.peg, WP_000427986.1, SEEN550_RS24360, 796733.3.3319.peg, 796733.3.1746.peg, 796733.3.1282_2.peg, 796733.3.1931_3.peg, 796733.3.476.peg